Pathway: Histidine metabolism - Methanosarcina mazei Tuc01
KEGG pathway mmaz00340
Organism: Methanosarcina mazei Tuc01 (Prokaryotes > Archaea > Methanobacteriota > Methanosarcina)
Projected from a reference pathway through KEGG orthologs, so not all of it need apply to this organism.
Only part of this genome's gene assignments is listed here.
Class: Metabolism > Amino acid metabolism

## Histidine biosynthesis, PRPP => histidine (module M00026, partly present)
1. 5-Phospho-alpha-D-ribose 1-diphosphate <=> 1-(5-Phospho-D-ribosyl)-ATP. 1-(5-Phospho-D-ribosyl)-ATP + Diphosphate <=> ATP + 5-Phospho-alpha-D-ribose 1-diphosphate (R01071, EC 2.4.2.17). Catalysed by ATP phosphoribosyltransferase: MmTuc01_1558.
2. 1-(5-Phospho-D-ribosyl)-ATP => Phosphoribosyl-AMP. 1-(5-Phospho-D-ribosyl)-ATP + H2O <=> Phosphoribosyl-AMP + Diphosphate (R04035, EC 3.6.1.31). Catalysed by phosphoribosyl-ATP pyrophosphohydrolase: MmTuc01_2424.
3. Phosphoribosyl-AMP => 5-(5-Phospho-D-ribosylaminoformimino)-1-(5-phosphoribosyl)-imidazole-4-carboxamide. Phosphoribosyl-AMP + H2O <=> 5-(5-Phospho-D-ribosylaminoformimino)-1-(5-phosphoribosyl)-imidazole-4-carboxamide (R04037, EC 3.5.4.19). Catalysed by phosphoribosyl-AMP cyclohydrolase: MmTuc01_2098.
4. 5-(5-Phospho-D-ribosylaminoformimino)-1-(5-phosphoribosyl)-imidazole-4-carboxamide <=> N-(5'-Phospho-D-1'-ribulosylformimino)-5-amino-1-(5''-phospho-D-ribosyl)-4-imidazolecarboxamide (R04640, EC 5.3.1.16). Catalysed by phosphoribosylformimino-5-aminoimidazole carboxamide ribotide isomerase: MmTuc01_1153, MmTuc01_1559.
5. N-(5'-Phospho-D-1'-ribulosylformimino)-5-amino-1-(5''-phospho-D-ribosyl)-4-imidazolecarboxamide => D-erythro-1-(Imidazol-4-yl)glycerol 3-phosphate. N-(5'-Phospho-D-1'-ribulosylformimino)-5-amino-1-(5''-phospho-D-ribosyl)-4-imidazolecarboxamide + L-Glutamine <=> D-erythro-1-(Imidazol-4-yl)glycerol 3-phosphate + 1-(5'-Phosphoribosyl)-5-amino-4-imidazolecarboxamide + L-Glutamate (R04558, EC 4.3.2.10). Catalysed by imidazole glycerol-phosphate synthase subunit HisF: MmTuc01_1786; imidazole glycerol-phosphate synthase subunit HisH: MmTuc01_2103.
6. D-erythro-1-(Imidazol-4-yl)glycerol 3-phosphate => 3-(Imidazol-4-yl)-2-oxopropyl phosphate. D-erythro-1-(Imidazol-4-yl)glycerol 3-phosphate <=> 3-(Imidazol-4-yl)-2-oxopropyl phosphate + H2O (R03457, EC 4.2.1.19). Catalysed by imidazoleglycerol-phosphate dehydratase: MmTuc01_1560.
7. 3-(Imidazol-4-yl)-2-oxopropyl phosphate <=> L-Histidinol phosphate. L-Histidinol phosphate + 2-Oxoglutarate <=> 3-(Imidazol-4-yl)-2-oxopropyl phosphate + L-Glutamate (R03243, EC 2.6.1.9). Catalysed by histidinol-phosphate aminotransferase: MmTuc01_1463.
8. L-Histidinol phosphate => L-Histidinol. Reaction R03013.
9. L-Histidinol => L-Histidinal. L-Histidinol + NAD+ <=> L-Histidinal + NADH + H+ (R03012, EC 1.1.1.23). Catalysed by histidinol dehydrogenase: MmTuc01_0434.
10. L-Histidinal => L-Histidine. L-Histidinal + H2O + NAD+ <=> L-Histidine + NADH + H+ (R01163, EC 1.1.1.23). Catalysed by histidinol dehydrogenase: MmTuc01_0434.
